35790.36 (emmamglass/PATHGENN): Exchange and demand reactions
Organism: Rickettsia japonica
55 reactions.

Boundary reactions, extracellular, both ways: Phosphate; Deoxyadenosine; Oxalate; L-Threonine; Citrate; BIOT; Folate; L-Asparagine; Mg; L-Glutamate; Citrulline; L-Leucine; Cl-; L-Tryptophan; Ca2+; Pyridoxol; L-Alanine; Oxaloacetate; D-Fructose; L-Cysteine; Nitrate; L-Valine; PAN; Deoxycytidine; Thiamin; L-Proline; Na+; Fe2+; L-Phenylalanine; L-Histidine; Mn2+; Co2+; PQQH2; L-Serine; Trithionate; L-Methionine; K+; L-Tyrosine; Nicotinamide; D-Ribose; Riboflavin; Nitrite; H+; H2O; GLCN; Menaquinol 8; L-Arginine; L-Aspartate; L-Glutamine; Glycine; L-Isoleucine; L-Lysine; D-Glucose; Ubiquinone-8.

Boundary reactions, cytosol, leaves the system: Biomass.